AGORA2 Staphylococcus aureus M0312: Transport, extracellular (part 2 of 2)
Organism: Staphylococcus aureus M0312
190 reactions and 153 genes.

89. Glycyl-L-proline transport via ABC system
   ATP [cytosol] + Glycylproline [extracellular space] + H2O [cytosol] → ADP [cytosol] + Glycylproline [cytosol] + H+ [cytosol] + phosphate [cytosol]
   Genes: (B961_RS05690 or B961_RS05710) or (B961_RS05720 or B961_RS05680) or (B961_RS05705 or B961_RS05685) or B961_RS14490 or (B961_RS16920 or B961_RS05700 or B961_RS05695)

90. Glycyl-L-tyrosine transport via ABC system
   ATP [cytosol] + Glycyl-L-tyrosine [extracellular space] + H2O [cytosol] → ADP [cytosol] + Glycyl-L-tyrosine [cytosol] + H+ [cytosol] + phosphate [cytosol]
   Genes: (B961_RS05690 or B961_RS05710) or (B961_RS05680 or B961_RS05720) or (B961_RS05685 or B961_RS05705) or B961_RS14490 or (B961_RS05695 or B961_RS05700 or B961_RS16920)

91. Glycine Reversible Transport via Proton Symport
   Glycine [extracellular space] + H+ [extracellular space] ⇌ Glycine [cytosol] + H+ [cytosol]
   Genes: 1224928.3.1282_7.peg or 1224928.3.2028_7.peg

92. H2O Transport via Diffusion
   H2O [extracellular space] ⇌ H2O [cytosol]

93. h2s transport (diffusion)
   Hydrogen sulfide [extracellular space] ⇌ Hydrogen sulfide [cytosol]

94. Heme transport via ABC system, EC 3.6.3.41
   ATP [cytosol] + H2O [cytosol] + Protoheme [extracellular space] → ADP [cytosol] + H+ [cytosol] + Protoheme [cytosol] + phosphate [cytosol]
   Genes: B961_RS12885 and B961_RS12890 and (B961_RS16310 or B961_RS12895 or B961_RS05950)

95. Mercury (Hg+2) ABC transporter
   ATP [cytosol] + H2O [cytosol] + Hg2+ [cytosol] → ADP [cytosol] + H+ [cytosol] + Hg2+ [extracellular space] + phosphate [cytosol]
   Genes: B961_RS15005

96. Transport of L-Histidine by Y+ Transporter
   L-histidine [cytosol] ⇌ L-histidine [extracellular space]
   Genes: 1224928.3.1903_16.peg

97. Hydroxymethylpyrimidine transport via ABC
   4-Amino-5-hydroxymethyl-2-methylpyrimidine [extracellular space] + ATP [cytosol] + H2O [cytosol] → 4-Amino-5-hydroxymethyl-2-methylpyrimidine [cytosol] + ADP [cytosol] + H+ [cytosol] + phosphate [cytosol]
   Genes: 1224928.3.532_29.peg

98. L-isoleucine reversible transport via proton symport
   H+ [extracellular space] + L-isoleucine [extracellular space] ⇌ H+ [cytosol] + L-isoleucine [cytosol]
   Genes: B961_RS16685 or B961_RS08315 or B961_RS17320

99. Transport of L-Isoleucine  via Sodium Symport
   L-isoleucine [extracellular space] + Sodium [extracellular space] → L-isoleucine [cytosol] + Sodium [cytosol]
   Genes: 1224928.3.2468_27.peg or 1224928.3.2589_27.peg

100. Inosine Transport in via Proton Symport, Reversible
   H+ [extracellular space] + Inosine [extracellular space] ⇌ H+ [cytosol] + Inosine [cytosol]
   Genes: B961_RS03585

101. Lactose transport via PEP:Pyr PTS, EC 2.8.3.1
   Lactose [extracellular space] + Phosphoenolpyruvate [cytosol] → Lactose 6-phosphate [cytosol] + Pyruvate [cytosol]
   Genes: B961_RS12985 or B961_RS12990 or B961_RS12985

102. L-leucine reversible transport via proton symport
   H+ [extracellular space] + L-leucine [extracellular space] ⇌ H+ [cytosol] + L-leucine [cytosol]
   Genes: B961_RS16685 or B961_RS08315 or B961_RS17320

103. Transport of L-Leucine via Sodium Symport
   L-leucine [extracellular space] + Sodium [extracellular space] → L-leucine [cytosol] + Sodium [cytosol]
   Genes: 1224928.3.2468_27.peg or 1224928.3.2589_27.peg

104. L-lysine transport out via proton antiport (cytoplasm to extracellular)
   H+ [extracellular space] + L-lysine [cytosol] → H+ [cytosol] + L-lysine [extracellular space]
   Genes: B961_RS05115

105. L-Lactate Reversible Transport via Proton Symport
   H+ [extracellular space] + L-lactate [extracellular space] ⇌ H+ [cytosol] + L-lactate [cytosol]
   Genes: B961_RS13920 or B961_RS16285

106. na1[c]/malate symporter
   L-malate [extracellular space] + Sodium [extracellular space] ⇌ L-malate [cytosol] + Sodium [cytosol]
   Genes: B961_RS15745

107. L-malate reversible transport via proton symport
   H+ [extracellular space] + L-malate [extracellular space] ⇌ H+ [cytosol] + L-malate [cytosol]
   Genes: B961_RS15745

108. maltohexaose transport via ABC system
   ATP [cytosol] + H2O [cytosol] + Maltohexaose [extracellular space] → ADP [cytosol] + H+ [cytosol] + Maltohexaose [cytosol] + phosphate [cytosol]
   Genes: B961_RS16805 or B961_RS16810 or B961_RS16795 or B961_RS16800

109. Maltotriose transport via ABC system, EC 3.6.3
   ATP [cytosol] + H2O [cytosol] + maltotriose [extracellular space] → ADP [cytosol] + H+ [cytosol] + maltotriose [cytosol] + phosphate [cytosol]
   Genes: B961_RS16810 and B961_RS16805 and B961_RS16800 and B961_RS16795

110. maltose transport via ABC system, EC 3.6.3.19
   ATP [cytosol] + H2O [cytosol] + Maltose [extracellular space] → ADP [cytosol] + H+ [cytosol] + Maltose [cytosol] + phosphate [cytosol]
   Genes: B961_RS16795 or B961_RS16795 or (B961_RS16800 and B961_RS16805 and B961_RS16810)

111. maltose transport via PEP:Pyr PTS
   Maltose [extracellular space] + Phosphoenolpyruvate [cytosol] → Maltose 6-phosphate [cytosol] + Pyruvate [cytosol]
   Genes: unknown gene and B961_RS16955 and B961_RS16955 and B961_RS06190

112. Mannose-6-phosphate transport via phosphate antiport
   D-Mannose 6-phosphate [extracellular space] + 2 phosphate [cytosol] → D-Mannose 6-phosphate [cytosol] + 2 phosphate [extracellular space]
   Genes: B961_RS16835

113. mannose transport via ABC transporter
   ATP [cytosol] + H2O [cytosol] + D-Mannose [extracellular space] → ADP [cytosol] + H+ [cytosol] + D-Mannose [cytosol] + phosphate [cytosol]

114. D-mannose transport via PEP:Pyr PTS
   D-Mannose [extracellular space] + Phosphoenolpyruvate [cytosol] → D-Mannose 6-phosphate [cytosol] + Pyruvate [cytosol]
   Genes: B961_RS06190 and B961_RS15480 and B961_RS15480 and unknown gene and B961_RS15480

115. L-methionyl-L-alanine transport via ABC system
   ATP [cytosol] + H2O [cytosol] + L-methionyl-L-alanine [extracellular space] → ADP [cytosol] + H+ [cytosol] + L-methionyl-L-alanine [cytosol] + phosphate [cytosol]
   Genes: (B961_RS05710 or B961_RS05690) or (B961_RS05680 or B961_RS05720) or (B961_RS05705 or B961_RS05685) or B961_RS14490 or (B961_RS16920 or B961_RS05700 or B961_RS05695)

116. D-methionine transport via ABC system
   ATP [cytosol] + H2O [cytosol] + D-Methionine [extracellular space] → ADP [cytosol] + H+ [cytosol] + D-Methionine [cytosol] + phosphate [cytosol]
   Genes: (B961_RS18210 or B961_RS05185) and unknown gene and (B961_RS18215 or B961_RS05190)

117. L-methionine S-oxide transport via ABC system
   ATP [cytosol] + H2O [cytosol] + L-Methionine Sulfoxide [extracellular space] → ADP [cytosol] + H+ [cytosol] + L-Methionine Sulfoxide [cytosol] + phosphate [cytosol]
   Genes: (B961_RS18210 or B961_RS05185) and (B961_RS05190 or B961_RS18215) and unknown gene

118. L-methionine R-oxide transport via ABC system
   ATP [cytosol] + H2O [cytosol] + L-methionine-R-sulfoxide [extracellular space] → ADP [cytosol] + H+ [cytosol] + L-methionine-R-sulfoxide [cytosol] + phosphate [cytosol]
   Genes: unknown gene and (B961_RS18215 or B961_RS05190) and (B961_RS18210 or B961_RS05185)

119. L-methionine transport via ABC system
   ATP [cytosol] + H2O [cytosol] + L-methionine [extracellular space] → ADP [cytosol] + H+ [cytosol] + L-methionine [cytosol] + phosphate [cytosol]
   Genes: 1224928.3.2272_28.peg or 1224928.3.2273_27.peg or 1224928.3.2274_26.peg or 1224928.3.2760_23.peg or 1224928.3.2762_25.peg or 1224928.3.346_23.peg or 1224928.3.348_25.peg

120. L-methionine reversible transport via proton symport
   H+ [extracellular space] + L-methionine [extracellular space] ⇌ H+ [cytosol] + L-methionine [cytosol]
   Genes: 1224928.3.1913.peg

121. Menaquinone Secretion/ Uptake (Menaquinone 8)
   Menaquinone 8 [cytosol] ⇌ Menaquinone 8 [extracellular space]

122. mannitol transport via PEP:Pyr PTS
   D-Mannitol [extracellular space] + Phosphoenolpyruvate [cytosol] → D-Mannitol 1-phosphate [cytosol] + Pyruvate [cytosol]
   Genes: unknown gene and B961_RS12740 and B961_RS12740 and B961_RS12750 and B961_RS06190

123. manganese transport via ABC system, EC 3.6.3.35
   ATP [cytosol] + H2O [cytosol] + Mn2+ [extracellular space] → ADP [cytosol] + H+ [cytosol] + Mn2+ [cytosol] + phosphate [cytosol]
   Genes: B961_RS04205 and B961_RS04195 and B961_RS04200 and unknown gene

124. manganese transport in via proton symport
   H+ [extracellular space] + Mn2+ [extracellular space] → H+ [cytosol] + Mn2+ [cytosol]
   Genes: B961_RS06305

125. Menaquinone 7 secretion
   Menaquinone 7 [cytosol] → Menaquinone 7 [extracellular space]

126. Nicotinic acid transport by proton symport reversible
   H+ [cytosol] + Nicotinate [cytosol] ⇌ H+ [extracellular space] + Nicotinate [extracellular space]

127. sodium transport out via proton antiport
   H+ [extracellular space] + Sodium [cytosol] → H+ [cytosol] + Sodium [extracellular space]
   Genes: (B961_RS05790 or B961_RS14325 or B961_RS04190) or ((B961_RS04190 or B961_RS14325 or B961_RS05790) and B961_RS13565)

128. Nicotinamide transport by proton symport reversible
   H+ [cytosol] + Nicotinamide [cytosol] ⇌ H+ [extracellular space] + Nicotinamide [extracellular space]

129. Transport of Ammonium ion, EC 3.2.1.18
   Ammonium [extracellular space] ⇌ Ammonium [cytosol]

130. nickel transport via ABC system, EC 3.6.3.24
   ATP [cytosol] + H2O [cytosol] + nickel [extracellular space] → ADP [cytosol] + H+ [cytosol] + nickel [cytosol] + phosphate [cytosol]
   Genes: B961_RS15760

131. nitrate transport in via proton symport
   H+ [extracellular space] + Nitrate [extracellular space] → H+ [cytosol] + Nitrate [cytosol]
   Genes: B961_RS14030

132. nitrate transport in via nitrite antiport
   Nitrite [cytosol] + Nitrate [extracellular space] → Nitrite [extracellular space] + Nitrate [cytosol]
   Genes: 1224928.3.1976_9.peg

133. O2 transport in via diffusion
   O2 [extracellular space] → O2 [cytosol]

134. Lead (Pb+2) ABC transporter
   ATP [cytosol] + H2O [cytosol] + Lead [cytosol] → ADP [cytosol] + H+ [cytosol] + Lead [extracellular space] + phosphate [cytosol]
   Genes: B961_RS15005

135. pimelate transport via diffusion, reversible
   Pimelate [extracellular space] ⇌ Pimelate [cytosol]

136. phosphate transport via ABC system, EC 3.6.3.27
   ATP [cytosol] + H2O [cytosol] + phosphate [extracellular space] → ADP [cytosol] + H+ [cytosol] + 2 phosphate [cytosol]
   Genes: B961_RS08210 and B961_RS08215 and B961_RS08200 and B961_RS08205

137. PIt6b irreversible
   H+ [extracellular space] + phosphate [extracellular space] → H+ [cytosol] + phosphate [cytosol]
   Genes: B961_RS04365

138. PIt7ir
   3 Sodium [extracellular space] + phosphate [extracellular space] → 3 Sodium [cytosol] + phosphate [cytosol]
   Genes: B961_RS16260

139. Pantothenate sodium symporter
   Sodium [extracellular space] + (R)-Pantothenate [extracellular space] → Sodium [cytosol] + (R)-Pantothenate [cytosol]
   Genes: 1224928.3.1491_1.peg

140. Diphosphate export via proton symport
   H+ [cytosol] + Diphosphate [cytosol] → H+ [extracellular space] + Diphosphate [extracellular space]
   Genes: B961_RS04365

141. Transport of Proline via Pat4
   L-proline [extracellular space] ⇌ L-proline [cytosol]
   Genes: B961_RS03855

142. L proline transport in via proton symport
   H+ [extracellular space] + L-proline [extracellular space] → H+ [cytosol] + L-proline [cytosol]
   Genes: B961_RS03855

143. Na+/Proline-L Symporter
   Sodium [extracellular space] + L-proline [extracellular space] → Sodium [cytosol] + L-proline [cytosol]
   Genes: B961_RS11410

144. Putrescine-ABC transport, EC 3.6.3.31
   ATP [cytosol] + H2O [cytosol] + Putrescine [extracellular space] → ADP [cytosol] + H+ [cytosol] + phosphate [cytosol] + Putrescine [cytosol]
   Genes: B961_RS06290 and unknown genes and B961_RS06275 and B961_RS06280 and unknown gene and B961_RS06285

145. riboflavin transport in via proton symport reversible
   H+ [extracellular space] + Riboflavin [extracellular space] ⇌ H+ [cytosol] + Riboflavin [cytosol]
   Genes: B961_RS08740

146. salicin transport via PEP:Pyr PTS
   Phosphoenolpyruvate [cytosol] + Salicin [extracellular space] → Pyruvate [cytosol] + Salicin 6-phosphate [cytosol]
   Genes: unknown gene and B961_RS06190 and unknown genes

147. D sorbitol transport via PEPPyr PTS
   Phosphoenolpyruvate [cytosol] + D-glucitol [extracellular space] → Pyruvate [cytosol] + D-Sorbitol 6-phosphate [cytosol]
   Genes: unknown genes and B961_RS06190 and unknown genes

148. L-serine reversible transport via proton symport
   H+ [extracellular space] + L-serine [extracellular space] ⇌ H+ [cytosol] + L-serine [cytosol]
   Genes: B961_RS14320 or B961_RS10075

149. Siroheme transport via ABC system
   ATP [cytosol] + H2O [cytosol] + Siroheme [extracellular space] → ADP [cytosol] + H+ [cytosol] + phosphate [cytosol] + Siroheme [cytosol]

150. sulfate transport in via proton symport
   H+ [extracellular space] + sulfate [extracellular space] ⇌ H+ [cytosol] + sulfate [cytosol]
   Genes: B961_RS18370 or B961_RS18455

151. spermidine transport via ABC system, EC 3.6.3.31
   ATP [cytosol] + H2O [cytosol] + Spermidine [extracellular space] → ADP [cytosol] + H+ [cytosol] + phosphate [cytosol] + Spermidine [cytosol]
   Genes: unknown genes and B961_RS06290 and unknown gene and B961_RS06285 and B961_RS06280 and B961_RS06275

152. succinate transport via proton symport
   H+ [extracellular space] + Succinate [extracellular space] ⇌ H+ [cytosol] + Succinate [cytosol]

153. sucrose transport via PEP:Pyr PTS, EC 2.7.1.69
   Phosphoenolpyruvate [cytosol] + Sucrose [extracellular space] → Pyruvate [cytosol] + Sucrose 6-phosphate [cytosol]
   Genes: B961_RS06190 and B961_RS13985 and unknown gene and B961_RS13985

154. Thymidine Transport in via Proton Symport Reversible
   H+ [extracellular space] + Thymidine [extracellular space] ⇌ H+ [cytosol] + Thymidine [cytosol]
   Genes: B961_RS03585

155. Thymidine Transport in via Sodium Symport
   Sodium [extracellular space] + Thymidine [extracellular space] → Sodium [cytosol] + Thymidine [cytosol]
   Genes: B961_RS17360

156. thiamine transport via ABC system
   ATP [cytosol] + H2O [cytosol] + Thiamin [extracellular space] → ADP [cytosol] + H+ [cytosol] + phosphate [cytosol] + Thiamin [cytosol]
   Genes: B961_RS06145 and B961_RS06150 and unknown gene

157. Trimethylamine N-oxide transport via proton symport, reversible
   H+ [extracellular space] + Trimethylamine N-oxide [extracellular space] ⇌ H+ [cytosol] + Trimethylamine N-oxide [cytosol]

158. Trimethylamine transport via proton symport, reversible
   H+ [extracellular space] + trimethylamine [extracellular space] ⇌ H+ [cytosol] + trimethylamine [cytosol]

159. trehalose transport via PEP:Pyr PTS, EC 2.7.1.69
   Phosphoenolpyruvate [cytosol] + Trehalose [extracellular space] → Pyruvate [cytosol] + alpha,alpha-Trehalose 6-phosphate [cytosol]
   Genes: unknown gene and B961_RS18270 and B961_RS06190 and B961_RS18270

160. uracil transport in via proton symport
   H+ [extracellular space] + uracil [extracellular space] → H+ [cytosol] + uracil [cytosol]
   Genes: B961_RS07085

161. Urea Transport via Facilitate Diffusion
   Urea [extracellular space] ⇌ Urea [cytosol]
   Genes: B961_RS13490

162. Uridine Transport in via Proton Symport Reversible
   H+ [extracellular space] + Uridine [extracellular space] ⇌ H+ [cytosol] + Uridine [cytosol]
   Genes: B961_RS03585

163. Uridine Transport in via Sodium Symport
   Sodium [extracellular space] + Uridine [extracellular space] → Sodium [cytosol] + Uridine [cytosol]
   Genes: B961_RS17360

164. L-valine reversible transport via proton symport
   H+ [extracellular space] + L-valine [extracellular space] ⇌ H+ [cytosol] + L-valine [cytosol]
   Genes: B961_RS17320 or B961_RS08315 or B961_RS16685

165. L-Valine Transport in via Sodium Symport
   Sodium [extracellular space] + L-valine [extracellular space] → Sodium [cytosol] + L-valine [cytosol]
   Genes: 1224928.3.2468_27.peg or 1224928.3.2589_27.peg

166. xanthine transport in via proton symport
   H+ [extracellular space] + Xanthine [extracellular space] → H+ [cytosol] + Xanthine [cytosol]
   Genes: 1224928.3.2687.peg

167. zinc transport via ABC system, EC 3.6.3.5
   ATP [cytosol] + H2O [cytosol] + Zinc [extracellular space] → ADP [cytosol] + H+ [cytosol] + phosphate [cytosol] + Zinc [cytosol]
   Genes: unknown gene and B961_RS09385 and B961_RS09390

168. Major Facilitator (Mfs) Tcdb:2.A.18.6.3
   L-glutamate [extracellular space] + Sodium [extracellular space] → L-glutamate [cytosol] + Sodium [cytosol]
   Genes: B961_RS13800

169. Free Diffusion
   formaldehyde [extracellular space] ⇌ formaldehyde [cytosol]

170. Major Facilitator(MFS) TCDB:2.A.1.14.6
   Chloride [extracellular space] ⇌ Chloride [cytosol]

171. 7-Aminoclonazepam transport, reversible, hypothetical reaction
   7-Aminoclonazepam [extracellular space] ⇌ 7-Aminoclonazepam [cytosol]

172. 7-Amino Nitrozepam transport, reversible, hypothetical reaction
   7-Amino Nitrozepam [extracellular space] ⇌ 7-Amino Nitrozepam [cytosol]

173. Chloramphenicol transport, reversible, hypothetical reaction
   Chloramphenicol [extracellular space] ⇌ Chloramphenicol [cytosol]

174. Clonazepam transport, reversible, hypothetical reaction
   Clonazepam [extracellular space] ⇌ Clonazepam [cytosol]

175. Nitrosochloramphenicol transport, reversible, hypothetical reaction
   Nitrosochloramphenicol [extracellular space] ⇌ Nitrosochloramphenicol [cytosol]

176. Nitrazepam transport, reversible, hypothetical reaction
   Nitrazepam, Benzalin, Neozepam [extracellular space] ⇌ Nitrazepam, Benzalin, Neozepam [cytosol]

177. Adenosylcobalamin transport via ABC system
   Adenosylcobalamin [extracellular space] + ATP [cytosol] + H2O [cytosol] → Adenosylcobalamin [cytosol] + ADP [cytosol] + H+ [cytosol] + phosphate [cytosol]
   Genes: 1224928.3.145_55.peg or 1224928.3.1761_55.peg

178. Release of B12 by SIMPle Diffusion
   Adenosylcobalamin [cytosol] → Adenosylcobalamin [extracellular space]

179. Cob(1)alamin transport via ABC system, EC 3.6.3.33
   ATP [cytosol] + Cob(I)alamin [extracellular space] + H2O [cytosol] → ADP [cytosol] + Cob(I)alamin [cytosol] + H+ [cytosol] + phosphate [cytosol]

180. Cobalamin secretion
   Cob(I)alamin [cytosol] → Cob(I)alamin [extracellular space]

181. Copper transport via ABC system, EC 3.6.3.4
   ATP [cytosol] + Cu2+ [extracellular space] + H2O [cytosol] → ADP [cytosol] + Cu2+ [cytosol] + H+ [cytosol] + phosphate [cytosol]
   Genes: B961_RS15005

182. Copper export via ATPase, EC 3.6.3, 3.6.3.4
   ATP [cytosol] + Cu2+ [cytosol] + H2O [cytosol] → ADP [cytosol] + Cu2+ [extracellular space] + H+ [cytosol] + phosphate [cytosol]
   Genes: B961_RS15005

183. H+/K+ Gastric/Non-Gastric P-ATPase And ABC ATPase, EC 3.6.3.10, 3.6.3.12
   ATP [cytosol] + H2O [cytosol] + potassium [extracellular space] → ADP [cytosol] + H+ [extracellular space] + potassium [cytosol] + phosphate [cytosol]
   Genes: B961_RS12325 or B961_RS12330 or B961_RS12320

184. potassium transport via uniport reversible (facilitated diffusion)
   potassium [extracellular space] ⇌ potassium [cytosol]

185. potassium proton antiporter irreversible
   H+ [extracellular space] + potassium [cytosol] → H+ [cytosol] + potassium [extracellular space]
   Genes: B961_RS06210

186. ammonium transport out via K+ antiport
   potassium [cytosol] + Ammonium [extracellular space] → potassium [extracellular space] + Ammonium [cytosol]
   Genes: B961_RS12120

187. magnesium transport via ABC system, EC 3.6.3.2
   ATP [cytosol] + H2O [cytosol] + magnesium [extracellular space] → ADP [cytosol] + H+ [cytosol] + magnesium [cytosol] + phosphate [cytosol]

188. magnesium transport in/out via permease (no H+)
   magnesium [cytosol] ⇌ magnesium [extracellular space]
   Genes: B961_RS13980 or B961_RS13810

189. D-ribose transport out via ABC system
   ATP [cytosol] + H2O [cytosol] + D-ribose [cytosol] → ADP [cytosol] + H+ [cytosol] + phosphate [cytosol] + D-ribose [extracellular space]
   Genes: unknown gene and B961_RS17100 and unknown genes

190. D-ribose transport via ABC system, EC 3.6.3.17
   ATP [cytosol] + H2O [cytosol] + D-ribose [extracellular space] → ADP [cytosol] + H+ [cytosol] + phosphate [cytosol] + D-ribose [cytosol]
   Genes: unknown genes and B961_RS17100 and unknown gene) or B961_RS17105